Gut microbiome atlas model msp_0520c: Starch and sucrose metabolism
Organism: Bacteroides gallinarum (metagenomic species pangenome msp_0520c)
22 reactions.
The model file names no subsystems; reactions are grouped by the subsystem or pathway that their identifiers have in BiGG, VMH, KEGG or MetaCyc, so a group may be only a fragment of its pathway.

reaction | equation | compartment | EC | gene rule | PMID
rxn00020: beta-D-Glucoside glucohydrolase | H2O + CELB => 2 beta-D-Glucose | cytosol | 3.2.1.21 | - | -
rxn00222: 1,4-beta-D-Glucan glucohydrolase | H2O + CELB => 2 D-Glucose | cytosol | 3.2.1.74, 3.2.1.21 | - | -
rxn00698: Cellobiose:orthophosphate alpha-D-glucosyltransferase | Phosphate + H+ + CELB <=> D-Glucose + Glucose-1-phosphate | cytosol | 2.4.1.20 | - | -
rxn01132: Maltose:orthophosphate 1-beta-D-glucosyltransferase | Phosphate + H+ + Maltose <=> D-Glucose + beta-D-Glucose 1-phosphate | cytosol | 2.4.1.8 | - | -
rxn01966: alpha,alpha-Trehalose:orthophosphate beta-D-glucosyltransferase | Phosphate + H+ + TRHL <=> D-Glucose + beta-D-Glucose 1-phosphate | cytosol | 2.4.1.64 | - | -
rxn08126: Amylomaltase (maltotriose) | Maltose + Amylotriose <=> D-Glucose + Maltotetraose | cytosol | 2.4.1.25 | - | -
rxn08127: Amylomaltase (maltotetraose) | Maltose + Maltotetraose <=> D-Glucose + Maltopentaose | cytosol | 2.4.1.25 | - | -
rxn08128: Amylomaltase (maltopentaose) | Maltose + Maltopentaose <=> D-Glucose + Maltohexaose | cytosol | 2.4.1.25 | - | -
rxn01967: beta-D-Glucose 1-phosphate 1,6-phosphomutase | beta-D-Glucose 1-phosphate <=> beta-D-Glucose 6-phosphate | cytosol | 5.4.2.6 | - | -
rxn00695: ATP:alpha-D-glucose-1-phosphate adenyltransferase | ATP + Glucose-1-phosphate <=> PPi + ADPglucose | cytosol | 2.7.7.27 | - | -
rxn06096: 1,4-alpha-D-Glucan:orthophosphate alpha-D-glucosyltransferase | Phosphate + H+ + Starch <=> Glucose-1-phosphate + Amylose | cytosol | 2.4.1.1 | - | -
rxn00553: UDPglucose:D-fructose-6-phosphate 2-alpha-D-glucosyltransferase | UDP-glucose + D-fructose-6-phosphate <=> UDP + 6-Phosphosucrose | cytosol | 2.4.1.14 | - | -
rxn02760: Sucrose 6-phosphate fructohydrolase | H2O + 6-Phosphosucrose => D-glucose-6-phosphate + D-Fructose | cytosol | 3.2.1.26 | - | -
rxn00579: UDPglucose:D-fructose 2-alpha-D-glucosyltransferase | UDP-glucose + D-Fructose <=> UDP + Sucrose | cytosol | 2.4.1.13 | - | -
rxn00606: alpha,alpha-Trehalose-6-phosphate phosphoglucohydrolase | H2O + Trehalose 6-phosphate => D-Glucose + D-glucose-6-phosphate | cytosol | 3.2.1.122, 3.2.1.93 | - | -
rxn01007: UDP-D-glucuronate carboxy-lyase | H+ + UDPglucuronate <=> CO2 + UDP-xylose | cytosol | 4.1.1.35 | - | -
rxn02004: Trehalose-6-phosphate phosphohydrolase | H2O + Trehalose 6-phosphate => Phosphate + H+ + TRHL | cytosol | 3.1.3.12 | - | -
rxn06094: Dextrin 6-alpha-D-glucanohydrolase | H2O + Starch => D-Glucose + Amylose | cytosol | 3.2.1.33 | - | -
rxn06316: Cyclomaltodextrin dextrin-hydrolase (decyclizing) | H2O + Cyclomaltodextrin => Maltodextrin | cytosol | 3.2.1.54 | - | -
rxn06403: D-Glucoside glucohydrolase | H2O + D-Glucoside => D-Glucose + ROH | cytosol | 3.2.1.21 | - | -
rxn06097: 1,4-alpha-D-Glucan maltohydrolase | Starch => 4 D-Glucose + Maltose | cytosol | 3.2.1.2 | - | -
rxn00022: alpha-D-Glucoside glucohydrolase | H2O + Maltose => 2 D-Glucose | cytosol | 3.2.1.20 | - | -